One subsystem of Bartonella_bacilliformis_KC583_SEED_model (yw595/SEED), a genome-scale metabolic model of Bartonella bacilliformis KC583: 6 reactions and 6 genes.

1. ATP:thiamin pyrophosphotransferase, EC 2.7.6.2
   ATP + Thiamin <-> AMP + TPP  (cytosol)
   Genes: peg.1095

2. glycine oxidase, EC 1.4.3.19
   Glycine -> 3 H+ + Iminoglycine  (cytosol)
   Genes: peg.143

3. 4-amino-5-hydroxymethyl-2-methylpyrimidine synthetase
   H2O + AIR <-> 0.5 O2 + Phosphate + 2 H+ + Glycolaldehyde + Toxopyrimidine  (cytosol)
   Genes: peg.144

4. ATP:4-amino-5-hydroxymethyl-2-methylpyrimidine 5-phosphotransferase, EC 2.7.1.49
   ATP + Toxopyrimidine <-> ADP + 4-Amino-5-phosphomethyl-2-methylpyrimidine  (cytosol)
   Genes: peg.139

5. ATP:4-amino-2-methyl-5-phosphomethylpyrimidine phosphotransferase, EC 2.7.4.7
   ATP + 4-Amino-5-phosphomethyl-2-methylpyrimidine <-> ADP + 4-Amino-2-methyl-5-diphosphomethylpyrimidine  (cytosol)
   Genes: peg.139

6. 2-Methyl-4-amino-5-hydroxymethylpyrimidine-diphosphate:4-methyl-5-, EC 2.5.1.3
   H+ + 4-Methyl-5--2-phosphoethyl-thiazole + 4-Amino-2-methyl-5-diphosphomethylpyrimidine <-> PPi + Thiamine phosphate  (cytosol)
   Genes: (peg.1117) or (peg.140)

Genes: peg.1095, peg.143, peg.1117, peg.140, peg.144, peg.139

Subsystem: Thiamin biosynthesis